L-arginine degradation X (arginine monooxygenase pathway) in an organism or community that the file does not name
Subsystem of Rectum.out.p_ctg.gfa.seq.fa.len.circular.fa.179 (ParkinsonLab/ChickenGIT_modeling), a genome-scale metabolic model of an organism or community that the file does not name. It holds 7 reactions and 1 gene.

1. Acetamide amidohydrolase, EC 3.5.1.4
   H2O + Acetamide -> NH3 + Acetate  (cytosol)
   Genes: Rectum_out_p_ctg_gfa_seq_fa_len_circular_208176_206740

2. 2-phenylacetamide amidohydrolase, EC 3.5.1.4
   H2O + H+ + 2-Phenylacetamide -> NH3 + PACT  (cytosol)
   Genes: Rectum_out_p_ctg_gfa_seq_fa_len_circular_208176_206740

3. Indole-3-acetamide amidohydrolase, EC 3.5.1.4
   H2O + Indole-3-acetamide -> NH3 + Indoleacetate  (cytosol)
   Genes: Rectum_out_p_ctg_gfa_seq_fa_len_circular_208176_206740

4. 4-Guanidinobutanamide amidohydrolase, EC 3.5.1.4
   H2O + 4-Guanidinobutanamide -> NH3 + 4-Guanidinobutanoate  (cytosol)
   Genes: Rectum_out_p_ctg_gfa_seq_fa_len_circular_208176_206740

5. AMID5, EC 3.5.1.4
   H2O + Acrylamide -> NH3 + Acrylate  (cytosol)
   Genes: Rectum_out_p_ctg_gfa_seq_fa_len_circular_208176_206740

6. Acylamide aminohydrolase, EC 3.5.1.4
   H2O + Benzamide -> NH3 + Benzoate  (cytosol)
   Genes: Rectum_out_p_ctg_gfa_seq_fa_len_circular_208176_206740

7. Monocarboxylic acid amide amidohydrolase, EC 3.5.1.4
   H2O + Monocarboxylic acid amide -> NH3 + Carboxylic acid  (cytosol)
   Genes: Rectum_out_p_ctg_gfa_seq_fa_len_circular_208176_206740